pyrimidine conversions in an organism or community that the file does not name
Subsystem of MEint2729Balanced (celawson87/reverseEcology), a genome-scale metabolic model of an organism or community that the file does not name. It holds 6 reactions and 4 genes.

1. ATP:CMP phosphotransferase (rxn01219), EC 2.7.4.14
   ATP + dCMP <=> ADP + dCDP  (cytoplasm)
   Genes: kb|g.236111.CDS.350 or kb|g.236111.CDS.1570

2. UTP:ammonia ligase(ADP-forming) (rxn00410), EC 6.3.4.2
   ATP + NH3 + UTP <=> 2 H+ + Phosphate + ADP + CTP  (cytoplasm)
   Genes: kb|g.236111.CDS.355

3. ATP:dTMP phosphotransferase (rxn01513), EC 2.7.4.12, 2.7.4.9
   ATP + dTMP <=> ADP + dTDP  (cytoplasm)
   Genes: kb|g.236111.CDS.1161

4. ATP:CMP phosphotransferase (rxn00364), EC 2.7.4.14
   ATP + CMP <=> ADP + CDP  (cytoplasm)
   Genes: kb|g.236111.CDS.350 or kb|g.236111.CDS.1570

5. UTP:ammonia ligase(ADP-forming) (rxn00412), EC 6.3.4.2
   H2O + ATP + UTP + L-Glutamine => 2 H+ + Phosphate + ADP + CTP + L-Glutamate  (cytoplasm)
   Genes: kb|g.236111.CDS.355

6. ITP:cytidine 5'-phosphotransferase (rxn00707), EC 2.7.1.48
   ITP + Cytidine <=> CMP + IDP  (cytoplasm)
   Genes: kb|g.236111.CDS.350 or kb|g.236111.CDS.1570